iDMisotopomer (dmccloskey/SBaaS): Tyrosine, Tryptophan, and Phenylalanine Metabolism
Organism: Escherichia coli str. K-12 substr. MG1655
23 reactions and 15 genes.

- chorismate → Prephenate in the cytoplasm. chorismate mutase (EC 5.4.99.5), encoded by pheA [b2599] or tyrA [b2600].
- Prephenate + NAD+ → NADH + CO2 + 3-(4-Hydroxyphenyl)pyruvate in the cytoplasm. prephenate dehydrogenase (EC 1.3.1.12), encoded by tyrA [b2600].
- L-Glutamate + 3-(4-Hydroxyphenyl)pyruvate → 2-Oxoglutarate + L-Tyrosine in the cytoplasm. TYRTA_reverse, encoded by tyrB [b4054] or aspC [b0928].
- 2-Oxoglutarate + L-Phenylalanine → L-Glutamate + Phenylpyruvate in the cytoplasm. phenylalanine transaminase (EC 2.6.1.1, 2.6.1.5, 2.6.1.57), encoded by tyrB [b4054] or aspC [b0928] or ilvE [b3770].
- Phenylpyruvate + L-Glutamate → 2-Oxoglutarate + L-Phenylalanine in the cytoplasm. PHETA1_reverse, encoded by tyrB [b4054] or aspC [b0928] or ilvE [b3770].
- 2-Oxoglutarate + L-Tyrosine → L-Glutamate + 3-(4-Hydroxyphenyl)pyruvate in the cytoplasm. tyrosine transaminase (EC 2.6.1.1, 2.6.1.5, 2.6.1.57), encoded by tyrB [b4054] or aspC [b0928].
- Prephenate + H+ → Phenylpyruvate + H2O + CO2 in the cytoplasm. prephenate dehydratase (EC 4.2.1.51, 4.2.1.91), encoded by pheA [b2599].
- 5-O-(1-Carboxyvinyl)-3-phosphoshikimate → Phosphate + chorismate in the cytoplasm. chorismate synthase (EC 4.2.3.5), encoded by aroC [b2329].
- chorismate + L-Glutamine + 5-Phospho-alpha-D-ribose 1-diphosphate → L-Glutamate + Diphosphate + H2O + CO2 + Pyruvate + C'-(3-Indolyl)-glycerol 3-phosphate in the cytoplasm. chor_and_prpp_to_3ig3p, no gene assigned.
- C'-(3-Indolyl)-glycerol 3-phosphate + L-Serine → H2O + Glyceraldehyde 3-phosphate + L-Tryptophan in the cytoplasm. tryptophan synthase (indoleglycerol phosphate) (EC 4.2.1.20), encoded by trpA [b1260] and trpB [b1261].
- H2O + L-Tryptophan → Ammonium + Indole + Pyruvate in the cytoplasm. Tryptophanase (L-tryptophan) (EC 4.1.99.1), encoded by tnaA [b3708].
- Indole + L-Serine → H2O + L-Tryptophan in the cytoplasm. tryptophan synthase (indole) (EC 4.2.1.122, 4.2.1.20), encoded by trpA [b1260] and trpB [b1261].
- Ammonium + Indole + Pyruvate → L-Tryptophan + H2O in the cytoplasm. TRPAS2_reverse, encoded by tnaA [b3708].
- C'-(3-Indolyl)-glycerol 3-phosphate → Indole + Glyceraldehyde 3-phosphate in the cytoplasm. tryptophan synthase (indoleglycerol phosphate) (EC 4.1.2.8, 4.2.1.20), encoded by trpA [b1260] and trpB [b1261].
- 3-Dehydroquinate → H2O + 3-Dehydroshikimate in the cytoplasm. 3-dehydroquinate dehydratase, irreversible (EC 4.2.1.10), encoded by aroD [b1693].
- NADPH + 3-Dehydroshikimate + H+ → NADP+ + Shikimate in the cytoplasm. shikimate dehydrogenase (EC 1.1.1.25, 1.1.1.282), encoded by ydiB [b1692] or aroE [b3281].
- ATP + Shikimate → H+ + Shikimate 5-phosphate + ADP in the cytoplasm. shikimate kinase (EC 2.7.1.71), encoded by aroK [b3390] or aroL [b0388].
- Phosphoenolpyruvate + Shikimate 5-phosphate → 5-O-(1-Carboxyvinyl)-3-phosphoshikimate + Phosphate in the cytoplasm. 3-phosphoshikimate 1-carboxyvinyltransferase (EC 2.5.1.19), encoded by aroA [b0908].
- 5-O-(1-Carboxyvinyl)-3-phosphoshikimate + Phosphate → Phosphoenolpyruvate + Shikimate 5-phosphate in the cytoplasm. PSCVT_reverse, encoded by aroA [b0908].
- D-Erythrose 4-phosphate + Phosphoenolpyruvate + H2O → 3-Dehydroquinate + 2 Phosphate in the cytoplasm. e4p_and_pep_to_3dhq, no gene assigned.
- 2 H+ + 3-Dehydroquinate + NADH → NAD+ + Quinate in the cytoplasm. QUINDH_reverse, encoded by ydiB [b1692].
- NAD+ + Quinate → 3-Dehydroquinate + NADH + 2 H+ in the cytoplasm. Quinate dehydrogenase (EC 1.1.1.24, 1.1.1.282), encoded by ydiB [b1692].
- NADP+ + Shikimate → NADPH + 3-Dehydroshikimate + H+ in the cytoplasm. SHK3Dr_reverse, encoded by ydiB [b1692] or aroE [b3281].

Genes: pheA, tyrA, aroC, aroD, tyrB, aspC, ilvE, aroA, ydiB, aroE, aroK, aroL, tnaA, trpA, trpB